One subsystem of Lactobacillus salivarius strain JCM 1230 (Tjmoutinho/Lactobacillus), a genome-scale metabolic model of Ligilactobacillus salivarius: 17 reactions and 16 genes.
The model file names no subsystems; reactions are grouped by the subsystem or pathway that their identifiers have in BiGG, VMH, KEGG or MetaCyc, so a group may be only a fragment of its pathway.

- ATP + L-Aspartate ⇌ ADP + 4-Phospho-L-aspartate in the cytosol. ATP:L-aspartate 4-phosphotransferase (EC 2.7.2.4), encoded by 1624__SBML_DOT1SBML_DOT__peg_._564.
- NADPH + H+ + 4-Phospho-L-aspartate → NADP + Phosphate + L-Aspartate4-semialdehyde in the cytosol. L-Aspartate-4-semialdehyde:NADP+ oxidoreductase (phosphorylating) (EC 1.2.1.11), encoded by 1624__SBML_DOT1SBML_DOT__peg_._1564 or 1624__SBML_DOT1SBML_DOT__peg_._1564.
- NAD + L-Homoserine ⇌ NADH + H+ + L-Aspartate4-semialdehyde in the cytosol. L-Homoserine:NAD+ oxidoreductase (EC 1.1.1.3), encoded by 1624__SBML_DOT1SBML_DOT__peg_._1062 or 1624__SBML_DOT1SBML_DOT__peg_._1062.
- NADP + L-Homoserine ⇌ NADPH + H+ + L-Aspartate4-semialdehyde in the cytosol. L-Homoserine:NADP+ oxidoreductase (EC 1.1.1.3), encoded by 1624__SBML_DOT1SBML_DOT__peg_._1062 or 1624__SBML_DOT1SBML_DOT__peg_._1062.
- ATP + Glycerate ⇌ ADP + H+ + 3-Phosphoglycerate in the cytosol. ATP:(R)-glycerate 3-phosphotransferase (EC 2.7.1.31), encoded by 1624__SBML_DOT1SBML_DOT__peg_._1274 or 1624__SBML_DOT1SBML_DOT__peg_._1219.
- NAD + 3-Phosphoglycerate ⇌ NADH + H+ + 3-Phosphonooxypyruvate in the cytosol. 3-Phospho-D-glycerate:NAD+ 2-oxidoreductase (EC 1.1.1.95), encoded by 1624__SBML_DOT1SBML_DOT__peg_._1408 or 1624__SBML_DOT1SBML_DOT__peg_._606.
- 2-Oxoglutarate + phosphoserine ⇌ L-Glutamate + 3-Phosphonooxypyruvate in the cytosol. 3-Phosphoserine:2-oxoglutarate aminotransferase (EC 2.6.1.52), encoded by 1624__SBML_DOT1SBML_DOT__peg_._1407.
- ATP + L-Homoserine ⇌ ADP + H+ + O-Phospho-L-homoserine in the cytosol. ATP:L-homoserine O-phosphotransferase (EC 2.7.1.39), encoded by 1624__SBML_DOT1SBML_DOT__peg_._1061.
- H2O + O-Phospho-L-homoserine → Phosphate + L-Threonine in the cytosol. O-phospho-L-homoserine phosphate-lyase (adding water;L-threonine-forming) (EC 4.2.3.1, 4.2.99.2), encoded by 1624__SBML_DOT1SBML_DOT__peg_._1064.
- NADP + Choline ⇌ NADPH + H+ + Betaine aldehyde in the cytosol. rxn12191 (EC 1.1.1.-, 1.1.1.1), encoded by 1624__SBML_DOT1SBML_DOT__peg_._1289.
- NAD + Choline ⇌ NADH + H+ + Betaine aldehyde in the cytosol. choline dehydrogenase (EC 1.1.1.1), encoded by 1624__SBML_DOT1SBML_DOT__peg_._1289.
- H2O + Cystathionine → NH3 + L-Cysteine + 2-Oxobutyrate in the cytosol. L-cystathionine cysteine-lyase (deaminating; 2-oxobutanoate-forming) (EC 4.4.1.1), encoded by 1624__SBML_DOT1SBML_DOT__peg_._1223.
- L-Serine + H+ + H2S ⇌ H2O + L-Cysteine in the cytosol. L-serine hydro-lyase (adding hydrogen sulfide, L-cysteine-forming) (EC 4.2.1.22), encoded by 1624__SBML_DOT1SBML_DOT__peg_._1222 or 1624__SBML_DOT1SBML_DOT__peg_._53.
- NAD + 1-Aminopropan-2-ol → NADH + H+ + Aminoacetone in the cytosol. (R)-1-Aminopropan-2-ol:NAD+ oxidoreductase (EC 1.1.1.75), no gene assigned.
- H2O + O2 + Aminoacetone → NH3 + H2O2 + 2-Oxopropanal in the cytosol. Aminoacetone:oxygen oxidoreductase(deaminating)(flavin-containing) (EC 1.4.3.21, 1.4.3.4), no gene assigned.
- H2O + Glycine + 5-10-Methylenetetrahydrofolate ⇌ L-Serine + Tetrahydrofolate in the cytosol. 5,10-Methylenetetrahydrofolate:glycine hydroxymethyltransferase (EC 2.1.2.1), encoded by 1624__SBML_DOT1SBML_DOT__peg_._413.
- Tetrahydrofolate + S-Aminomethyldihydrolipoylprotein → NH3 + 5-10-Methylenetetrahydrofolate + Dihydrolipolprotein in the cytosol. S-aminomethyldihydrolipoylprotein:(6S)-tetrahydrofolate aminomethyltransferase (ammonia-forming) (EC 2.1.2.10), encoded by 1624__SBML_DOT1SBML_DOT__peg_._279.

Subsystem: Glycine, serine and threonine metabolism